Anthocyanin biosynthesis in Levilactobacillus brevis
Subsystem of Lactobacillus brevis TMW 1.313 (Tjmoutinho/Lactobacillus), a genome-scale metabolic model of Levilactobacillus brevis. It holds 6 reactions and 1 gene.
The model file names no subsystems; reactions are grouped by the subsystem or pathway that their identifiers have in BiGG, VMH, KEGG or MetaCyc, so a group may be only a fragment of its pathway.

- 4-Coumaroyl-CoA + Pelargonin ⇌ CoA + Pelargonidin 3-O-beta-D-glucoside 5-O-(6-coumaroyl-beta-D-glucoside) in the cytosol. hydroxycinnamoyl-CoA:anthocyanidin 3,5-diglucoside 5-O-glucoside-6'''-O-hydroxycinnamoyltransferase (EC 2.3.1.153), encoded by 1580__SBML_DOT4SBML_DOT__peg_._1009.
- Caffeoyl-CoA + Cyanin ⇌ CoA + Cyanidin 3-glucoside 5-caffeoylglucoside in the cytosol. hydroxycinnamoyl-CoA:anthocyanidin 3,5-diglucoside 5-O-glucoside-6'''-O-hydroxycinnamoyltransferase (EC 2.3.1.153), encoded by 1580__SBML_DOT4SBML_DOT__peg_._1009.
- Caffeoyl-CoA + Delphin ⇌ CoA + Delphinidin 3-glucoside 5-caffoyl-glucoside in the cytosol. hydroxycinnamoyl-CoA:anthocyanidin 3,5-diglucoside 5-O-glucoside-6'''-O-hydroxycinnamoyltransferase (EC 2.3.1.153), encoded by 1580__SBML_DOT4SBML_DOT__peg_._1009.
- 4-Coumaroyl-CoA + Delphin ⇌ CoA + Delphinidin 3-O-beta-D-glucoside 5-O-(6-coumaroyl-beta-D-glucoside) in the cytosol. hydroxycinnamoyl-CoA:anthocyanidin 3,5-diglucoside 5-O-glucoside-6'''-O-hydroxycinnamoyltransferase (EC 2.3.1.153), encoded by 1580__SBML_DOT4SBML_DOT__peg_._1009.
- Caffeoyl-CoA + Pelargonin ⇌ CoA + Pelargonidin 3-glucoside 5-caffeoylglucoside in the cytosol. hydroxycinnamoyl-CoA:anthocyanidin 3,5-diglucoside 5-O-glucoside-6'''-O-hydroxycinnamoyltransferase (EC 2.3.1.153), encoded by 1580__SBML_DOT4SBML_DOT__peg_._1009.
- 4-Coumaroyl-CoA + Cyanin ⇌ CoA + Cyanidin 3-O-beta-D-glucoside 5-O-(6-coumaroyl-beta-D-glucoside) in the cytosol. hydroxycinnamoyl-CoA:anthocyanidin 3,5-diglucoside 5-O-glucoside-6'''-O-hydroxycinnamoyltransferase (EC 2.3.1.153), encoded by 1580__SBML_DOT4SBML_DOT__peg_._1009.